A KEGG organism pathway
Organism: Limosilactobacillus fermentum IFO 3956 (Prokaryotes > Bacteria > Bacilli > Limosilactobacillus)
Derived from the reference map by orthology, which does not show that the pathway is active here.

Reaction sequence 1
(1) UDP => dUDP. dUDP + Thioredoxin disulfide + H2O <=> Thioredoxin + UDP (R02018, EC 1.17.4.1). Catalysed by ribonucleoside-diphosphate reductase alpha chain: LAF_0280, LAF_1674; ribonucleoside-diphosphate reductase beta chain: LAF_0279, LAF_1672, LAF_1673.
(2) dUDP <=> dUTP. ATP + dUDP <=> ADP + dUTP (R02331, EC 2.7.4.6). Catalysed by nucleoside-diphosphate kinase: LAF_1008.
(3) dUTP => dUMP. dUTP + H2O <=> dUMP + Diphosphate (R02100, EC 3.6.1.23). Catalysed by dUTP diphosphatase: LAF_0256.
(4) dUMP => dTMP. dUMP + 5,10-Methylenetetrahydrofolate <=> Dihydrofolate + dTMP (R02101, EC 2.1.1.45). Catalysed by thymidylate synthase: LAF_0887.
(5) dTMP => dTDP. ATP + dTMP <=> ADP + dTDP (R02094, EC 2.7.4.9). Catalysed by dTMP kinase: LAF_0287.
(6) dTDP <=> dTTP. ATP + dTDP <=> ADP + dTTP (R02093, EC 2.7.4.6). Catalysed by nucleoside-diphosphate kinase: LAF_1008.

Reaction sequence 2
(1) UMP <=> UDP. ATP + UMP <=> ADP + UDP (R00158, EC 2.7.4.22). Catalysed by uridylate kinase: LAF_0716.
(2) UDP <=> UTP. ATP + UDP <=> ADP + UTP (R00156, EC 2.7.4.6). Catalysed by nucleoside-diphosphate kinase: LAF_1008.
(3) UTP => CTP. ATP + UTP + Ammonia <=> ADP + Orthophosphate + CTP (R00571, EC 6.3.4.2). Catalysed by CTP synthase: LAF_0202. Alternatively: ATP + UTP + L-Glutamine + H2O <=> ADP + Orthophosphate + CTP + L-Glutamate (R00573, EC 6.3.4.2). Catalysed by CTP synthase: LAF_0202.
(4) CTP <=> CDP. ATP + CDP <=> ADP + CTP (R00570, EC 2.7.4.6). Catalysed by nucleoside-diphosphate kinase: LAF_1008.

Reaction sequence 3
(1) ADP => dADP. dADP + Thioredoxin disulfide + H2O <=> Thioredoxin + ADP (R02017, EC 1.17.4.1). Catalysed by ribonucleoside-diphosphate reductase alpha chain: LAF_0280, LAF_1674; ribonucleoside-diphosphate reductase beta chain: LAF_0279, LAF_1672, LAF_1673.
(2) dADP => dATP. ATP + dADP <=> ADP + dATP (R01137, EC 2.7.4.6). Catalysed by nucleoside-diphosphate kinase: LAF_1008.
(3) New starting compound: GDP => dGDP. dGDP + Thioredoxin disulfide + H2O <=> GDP + Thioredoxin (R02019, EC 1.17.4.1). Catalysed by ribonucleoside-diphosphate reductase alpha chain: LAF_0280, LAF_1674; ribonucleoside-diphosphate reductase beta chain: LAF_0279, LAF_1672, LAF_1673.
(4) dGDP => dGTP. ATP + dGDP <=> ADP + dGTP (R01857, EC 2.7.4.6). Catalysed by nucleoside-diphosphate kinase: LAF_1008.
(5) New starting compound: CDP => dCDP. dCDP + Thioredoxin disulfide + H2O <=> Thioredoxin + CDP (R02024, EC 1.17.4.1). Catalysed by ribonucleoside-diphosphate reductase alpha chain: LAF_0280, LAF_1674; ribonucleoside-diphosphate reductase beta chain: LAF_0279, LAF_1672, LAF_1673.
(6) dCDP <=> dCTP. ATP + dCDP <=> ADP + dCTP (R02326, EC 2.7.4.6). Catalysed by nucleoside-diphosphate kinase: LAF_1008.
(7) New starting compound: UDP => dUDP. Reaction R02018 (LAF_0280, LAF_1674, LAF_0279, LAF_1672, LAF_1673), as in step 1 of reaction sequence 1.
(8) dUDP <=> dUTP. Reaction R02331 (LAF_1008), as in step 2 of reaction sequence 1.

Reaction sequence 4
(1) L-Glutamine => Carbamoyl phosphate. 2 ATP + L-Glutamine + HCO3- + H2O <=> 2 ADP + Orthophosphate + L-Glutamate + Carbamoyl phosphate (R00575, EC 6.3.5.5). Catalysed by carbamoyl-phosphate synthase large subunit: LAF_0728, LAF_1161, LAF_1202; carbamoyl-phosphate synthase small subunit: LAF_1203, LAF_0727, LAF_1162.
(2) Carbamoyl phosphate => N-Carbamoyl-L-aspartate. Carbamoyl phosphate + L-Aspartate <=> Orthophosphate + N-Carbamoyl-L-aspartate (R01397, EC 2.1.3.2). Catalysed by aspartate carbamoyltransferase catalytic subunit: LAF_1205.
(3) N-Carbamoyl-L-aspartate <=> (S)-Dihydroorotate. (S)-Dihydroorotate + H2O <=> N-Carbamoyl-L-aspartate (R01993, EC 3.5.2.3). Catalysed by dihydroorotase: LAF_1204.
(4) (S)-Dihydroorotate <=> Orotate. (S)-Dihydroorotate + Fumarate <=> Orotate + Succinate (R01867, EC 1.3.98.1). Catalysed by dihydroorotate dehydrogenase (fumarate): LAF_1201.
(5) Orotate + 5-Phospho-alpha-D-ribose 1-diphosphate <=> Orotidine 5'-phosphate. Orotidine 5'-phosphate + Diphosphate <=> Orotate + 5-Phospho-alpha-D-ribose 1-diphosphate (R01870, EC 2.4.2.10). Catalysed by orotate phosphoribosyltransferase: LAF_0048.
(6) Orotidine 5'-phosphate => UMP. Orotidine 5'-phosphate <=> UMP + CO2 (R00965, EC 4.1.1.23). Catalysed by orotidine-5'-phosphate decarboxylase: LAF_0047.

Further reactions
* Uracil => UMP. UMP + Diphosphate <=> Uracil + 5-Phospho-alpha-D-ribose 1-diphosphate (R00966, EC 2.4.2.9). Catalysed by uracil phosphoribosyltransferase: LAF_0431; pyrimidine operon attenuation protein / uracil phosphoribosyltransferase: LAF_0046.
* Uridine => UMP. ATP + Uridine <=> ADP + UMP (R00964, EC 2.7.1.48). Catalysed by uridine kinase: LAF_1287.
* Uridine => UMP. UTP + Uridine <=> UDP + UMP (R00967). Catalysed by uridine kinase: LAF_1287.
* Uridine => UMP. GTP + Uridine <=> GDP + UMP (R00968, EC 2.7.1.48). Catalysed by uridine kinase: LAF_1287.
* Uridine => UMP. ITP + Uridine <=> IDP + UMP (R00970). Catalysed by uridine kinase: LAF_1287.
* Uridine => Uracil. Uridine + H2O <=> Uracil + D-Ribose (R01080, EC 3.2.2.3, 3.2.2.8). Catalysed by pyrimidine-specific ribonucleoside hydrolase: LAF_0165.
* Uridine => UMP. dGTP + Uridine <=> dGDP + UMP (R01880). Catalysed by uridine kinase: LAF_1287.
* Uridine => UMP. dTTP + Uridine <=> dTDP + UMP (R02097). Catalysed by uridine kinase: LAF_1287.
* Uridine => UMP. dCTP + Uridine <=> dCDP + UMP (R02327). Catalysed by uridine kinase: LAF_1287.
* Uridine => UMP. dUTP + Uridine <=> dUDP + UMP (R02332). Catalysed by uridine kinase: LAF_1287.
* dUMP => dUDP. ATP + dUMP <=> ADP + dUDP (R02098, EC 2.7.4.9). Catalysed by dTMP kinase: LAF_0287.
* Deoxyuridine => dUMP. ATP + Deoxyuridine <=> ADP + dUMP (R02099, EC 2.7.1.21). Catalysed by thymidine kinase: LAF_0426.
* Thymidine => dTMP. ATP + Thymidine <=> ADP + dTMP (R01567, EC 2.7.1.21). Catalysed by thymidine kinase: LAF_0426.
* UTP => dUTP. UTP + Formate <=> dUTP + CO2 + H2O (R11635, EC 1.1.98.6). Catalysed by ribonucleoside-triphosphate reductase (formate): LAF_1376.
* Cytosine => Uracil. Cytosine + H2O <=> Uracil + Ammonia (R00974, EC 3.5.4.1). Catalysed by cytosine/creatinine deaminase: LAF_0912.
* Cytidine => CMP. ATP + Cytidine <=> ADP + CMP (R00513, EC 2.7.1.48). Catalysed by uridine kinase: LAF_1287.
* Cytidine => CMP. UTP + Cytidine <=> UDP + CMP (R00516). Catalysed by uridine kinase: LAF_1287.
* CMP <=> CDP. ATP + CMP <=> ADP + CDP (R00512, EC 2.7.4.25). Catalysed by CMP/dCMP kinase: LAF_0879.
* dCMP => dUMP. dCMP + H2O <=> dUMP + Ammonia (R01663, EC 3.5.4.12). Catalysed by dCMP deaminase: LAF_0609.
* dCMP <=> dCDP. ATP + dCMP <=> ADP + dCDP (R01665, EC 2.7.4.25). Catalysed by CMP/dCMP kinase: LAF_0879.
* 2'-Deoxy-5-hydroxymethylcytidine-5'-diphosphate => 2'-Deoxy-5-hydroxymethylcytidine-5'-triphosphate. 2'-Deoxy-5-hydroxymethylcytidine-5'-diphosphate + ATP <=> 2'-Deoxy-5-hydroxymethylcytidine-5'-triphosphate + ADP (R00139, EC 2.7.4.6). Catalysed by nucleoside-diphosphate kinase: LAF_1008.
* Cytidine => CMP. GTP + Cytidine <=> GDP + CMP (R00517, EC 2.7.1.48). Catalysed by uridine kinase: LAF_1287.
* Cytidine => CMP. dATP + Cytidine <=> dADP + CMP (R01548). Catalysed by uridine kinase: LAF_1287.
* Cytidine => CMP. dGTP + Cytidine <=> dGDP + CMP (R02091). Catalysed by uridine kinase: LAF_1287.
* Cytidine => Cytosine. Cytidine + H2O <=> Cytosine + D-Ribose (R02137, EC 3.2.2.8). Catalysed by pyrimidine-specific ribonucleoside hydrolase: LAF_0165.
* Cytidine => CMP. dCTP + Cytidine <=> dCDP + CMP (R02371). Catalysed by uridine kinase: LAF_1287.
* Cytidine => CMP. dUTP + Cytidine <=> dUDP + CMP (R02372). Catalysed by uridine kinase: LAF_1287.
* CTP => dCTP. CTP + Formate <=> dCTP + CO2 + H2O (R11636, EC 1.1.98.6). Catalysed by ribonucleoside-triphosphate reductase (formate): LAF_1376.
* P1,P4-Bis(5'-uridyl) tetraphosphate => UTP. P1,P4-Bis(5'-uridyl) tetraphosphate + H2O <=> UTP + UMP (R00969, EC 3.6.1.17). Catalysed by bis(5'-nucleosidyl)-tetraphosphatase: LAF_1667.
* 5-Methylcytosine => Thymine. 5-Methylcytosine + H2O <=> Thymine + Ammonia (R01411, EC 3.5.4.1). Catalysed by cytosine/creatinine deaminase: LAF_0912.

This pathway is Pyrimidine metabolism - Limosilactobacillus fermentum IFO 3956.
KEGG pathway lfe00240
Class: Metabolism > Nucleotide metabolism

Modules complete in this genome
* Pyrimidine ribonucleotide biosynthesis, UMP => UDP/UTP,CDP/CTP (M00052)
* Deoxyribonucleotide biosynthesis, ADP/GDP/CDP/UDP => dATP/dGTP/dCTP/dUTP (M00053)
* Pyrimidine deoxyribonucleotide biosynthesis, UDP => dTTP (M00938)
